Organism: Homo sapiens
Category: Metabolite Pathway / Metabolic

## Description
A triglyceride (TG, triacylglycerol, TAG, or triacylglyceride) is an ester derived from glycerol and three fatty acids. Triglycerides are the main constituents of body fat in humans and other animals, as well as vegetable fat. They are also present in the blood to enable the bidirectional transference of adipose fat and blood glucose from the liver, and are a major component of human skin oils. (Wikipedia) De novo biosynthesis of triglycerides is also known as the phosphatidic acid pathway, and it is mainly associated with the liver and adipose tissue. All membrane-localized enzymes are coloured dark green in the image. First, dihydroxyacetone phosphate (or glycerone phosphate) from glycolysis is used by the cytosolic enzyme glycerol-3-phosphate dehydrogenase [NAD(+)] to synthesize sn-glycerol 3-phosphate. Second, the mitochondrial outer membrane enzyme glycerol-3-phosphate acyltransferase esterifies an acyl-group to the sn-1 position of sn-glycerol 3-phosphate to form 1-acyl-sn-glycerol 3-phosphate (lysophosphatidic acid or LPA). The next three steps are localized to the endoplasmic reticulum membrane. The enzyme 1-acyl-sn-glycerol-3-phosphate acyltransferase converts LPA into phosphatidic acid (1,2-diacyl-sn-glycerol 3-phosphate) by esterifying an acyl-group to the sn-2 position of the glycerol backbone. Next, magnesium-dependent phosphatidate phosphatase catalyzes the conversion of phosphatidic acid into diacylglycerol. Last, the enzyme diacylglycerol O-acyltransferase synthesizes triacylglycerol from diacylglycerol and a fatty acyl-CoA.

## Proteins
Glycerol-3-phosphate acyltransferase 1, mitochondrial (GPAM, Q9HCL2); Glycerol-3-phosphate dehydrogenase [NAD(+)], cytoplasmic (GPD1, P21695); 1-acyl-sn-glycerol-3-phosphate acyltransferase alpha (AGPAT1, Q99943); Diacylglycerol O-acyltransferase 1 (DGAT1, O75907); Phosphatidate phosphatase LPIN1 (LPIN1, Q14693)

## Metabolites
Coenzyme A; DG(14:0/22:0/0:0); Dihydroxyacetone phosphate; Docosanoyl-CoA; Erucoyl-CoA; Glycerol 3-phosphate; Hydrogen Ion; LPA(14:0/0:0); NAD; NADH; PA(14:0/22:0); Phosphate; TG(14:0/22:0/22:1(13Z)); Tetradecanoyl-CoA; Water

## Reactions
1. NADH + Dihydroxyacetone phosphate + Hydrogen Ion => NAD + Glycerol 3-phosphate; enzyme: Glycerol-3-phosphate dehydrogenase [NAD(+)], cytoplasmic (GPD1)
2. Tetradecanoyl-CoA + Glycerol 3-phosphate => Coenzyme A + LPA(14:0/0:0); enzyme: Glycerol-3-phosphate acyltransferase 1, mitochondrial (GPAM)
3. LPA(14:0/0:0) + Docosanoyl-CoA => Coenzyme A + PA(14:0/22:0); enzyme: 1-acyl-sn-glycerol-3-phosphate acyltransferase alpha (AGPAT1)
4. Water + PA(14:0/22:0) => DG(14:0/22:0/0:0) + Phosphate; enzyme: Phosphatidate phosphatase LPIN1 (LPIN1)
5. DG(14:0/22:0/0:0) + Erucoyl-CoA => Coenzyme A + TG(14:0/22:0/22:1(13Z)); enzyme: Diacylglycerol O-acyltransferase 1 (DGAT1)

## Linked pathways
Glycolysis via Dihydroxyacetone phosphate

## References
PMID 18238778, PMID 21873652, PMID 16214399, PMID 8944226, PMID 24549054, PMID 7772607, PMID 14702039, PMID 17974005

Pathway: De Novo Triacylglycerol Biosynthesis TG(14:0/22:0/22:1(13Z)) (SMP0016342, PW017217)